Tropane, piperidine and pyridine alkaloid biosynthesis in Methanobrevibacter ruminantium (strain ATCC 35063 / DSM 1093 / JCM 13430 / M1)
Subsystem of Path2Models BMID000000141367, a genome-scale metabolic model of Methanobrevibacter ruminantium (strain ATCC 35063 / DSM 1093 / JCM 13430 / M1). It holds 2 reactions and 2 genes.
The model assigns no subsystems; reactions are grouped by the KEGG pathway of their KEGG reaction, so a group may be only a fragment of its pathway. Arrows are two-way because the pipeline did not curate directions.

1. L-Phenylalanine:2-oxoglutarate aminotransferase (MNXR32168_i), EC 2.6.1.1, 2.6.1.24, 2.6.1.42, 2.6.1.5, 2.6.1.57, 2.6.1.58, 2.6.1.60, 2.6.1.7, 2.6.1.9
   2-oxoglutarate + L-phenylalanine <-> keto-phenylpyruvate + L-glutamate  (intracellular)
   Genes: hisC [mru_0454] or MRU_RS04170 [mru_0826]
   KEGG R00694

2. L-phenylalanine:pyruvate aminotransferase (MNXR8072_i), EC 2.6.1.58
   pyruvate + L-phenylalanine <-> keto-phenylpyruvate + L-alanine zwitterion  (intracellular)
   Genes: hisC [mru_0454] or MRU_RS04170 [mru_0826]
   KEGG R00692